AGORA2 Helicobacter pylori HP250BFiii: Beta-alanine metabolism
Organism: Helicobacter pylori HP250BFiii
5 reactions and 5 genes.
Reactions are grouped by the subsystem they have in other AGORA2 strains.

reaction | equation | compartment | EC | gene rule | PMID
ABUTD: Aminobutyraldehyde Dehydrogenase | 4-Aminobutanal + H2O + NAD+ → 4-Aminobutanoate + 2 H+ + NADH | cytoplasm | 1.2.1.-, 1.2.1.19, 1.2.1.3 | WP_001950236.1 or HMPREF1445_RS04685 or WP_001949375.1 | -
ABUTR: 4-Aminobutyraldehyde:nad[c]+ oxidoreductase | 4-Aminobutanal + H2O + NADP+ ⇌ 4-Aminobutanoate + 2 H+ + NADPH | cytoplasm | 1.2.1.3 | WP_001950236.1 | -
ASP1DC: Aspartate 1-Decarboxylase | L-aspartate + H+ → beta-alanine + CO2 | cytoplasm | 4.1.1.11, 4.1.1.15 | 1159073.3.1487.peg | -
BAMHH: beta-Alanyl-N(pai)-methyl-L-histidine hydrolase | Anserine + H2O ⇌ 3-Methylhistidine + beta-alanine | cytoplasm | - | HMPREF1445_RS03340 | -
BAMPPALDOX: Beta-Aminopropion Aldehyde:NAD+ Oxidoreductase | beta-Aminopropion aldehyde + H2O + NAD+ → beta-alanine + 2 H+ + NADH | cytoplasm | - | WP_001950236.1 | -